Pyruvate metabolism in Corynebacterium provencense SN15
Subsystem of EMBL GEMs Corynebacterium provencense SN15, a genome-scale metabolic model of Corynebacterium provencense SN15. It holds 8 reactions and 6 genes.
The model file names no subsystems; reactions are grouped by the subsystem or pathway that their identifiers have in BiGG, VMH, KEGG or MetaCyc, so a group may be only a fragment of its pathway.

reaction | equation | compartment | EC | gene rule | PMID
Acetate kinase | Acetate + ATP ⇌ Acetyl phosphate + ADP | cytosol | 2.7.2.15 | WP_066586743.1 or WP_066586790.1 | -
Phosphotransacetylase | Acetyl-CoA + Phosphate ⇌ Acetyl phosphate + CoA | cytosol | 2.3.1.8 | WP_066586787.1 | -
Aldose reductase (acetol) | Acetol + H+ + NADPH → (S)-Propane-1,2-diol + NADP+ | cytosol | - | - | -
Lactate racemase | L-Lactate ⇌ D-Lactate | cytosol | 5.1.2.1 | - | -
Pyruvate decarboxylase | H+ + Pyruvate → Acetaldehyde + CO2 | cytosol | 4.1.1.1 | WP_066585018.1 | -
Alcohol dehydrogenase  reverse rxn  acetaldehyde   ethanol | Acetaldehyde + H+ + NADH → Ethanol + NAD+ | cytosol | 1.1.1.71 | WP_066585394.1 | -
Alcohol dehydrogenase (ethanol) | Ethanol + NAD+ ⇌ Acetaldehyde + H+ + NADH | cytosol | 1.1.1.71 | WP_066585394.1 | -
Succinyl-CoA:acetate CoA transferase | Acetate + Succinyl-CoA ⇌ Acetyl-CoA + Succinate | cytosol | 2.8.3.18 | WP_066586953.1 | -